Exchange and demand reactions in Clostridium botulinum B str. Eklund 17B (NRP)
Subsystem of KBase model GCF_000020165.1, a genome-scale metabolic model of Clostridium botulinum B str. Eklund 17B (NRP). It holds 119 reactions.

Boundary reactions, extracellular space, leaves the system: Gly-Gln; L-Serine; Amylotriose; GLCN; BET; Gly-Cys; D-Alanine; Choline sulfate; D-Mannitol; D-mannose-6-phosphate; L-methionine R-oxide; Sulfoacetate; hexanesulfonate; Gly-Met; Taurine; Spermidine; Maltohexaose; L-Cysteate; chromate; gly-asp-L; Vitamin B12; N-Acetyl-D-glucosamine; CELB; L-Alanine; Gly-Phe; Ornithine; Thyminose; Glycerol-3-phosphate; Isethionate; D-Methionine; Sorbitol; Hg2+; Sucrose; Maltose; Nitrite; MOPS; Ala-His; Uracil; Ursin; Cys-Gly; L-Glutamine; L-Valine; Ala-Gln; Cd2+; Cbl; L-alanylglycine; Ala-Leu; BIOT; L-Methionine S-oxide; L-Glutamate; GLUM; L-Arabinose; Pb; L-Methionine; CO2; Vitamin B12r; L-Arginine; Gly-Tyr; Riboflavin; Galactose; ala-L-asp-L; Gly-Leu; methanesulfonate; L-Lysine; ala-L-glu-L; Nitrate; Ferrichrome; gly-glu-L; met-L-ala-L; L-Tryptophan; Aminoethanol; L-Leucine; L-Fucose 1-phosphate; D-Ribose; gly-pro-L; Glycerol; PPi; Putrescine; TRHL; Cadaverine; L-Proline; ethanesulfonate; Glycine; Salicin; L-Isoleucine; Dulcose; D-Mannose; L-Lactate; XAN; HYXN; D-Serine; butanesulfonate; Choline; Formate; ala-L-Thr-L; gly-asn-L; D-glucose-6-phosphate; D-Fructose.

Boundary reactions, extracellular space, both ways: Fe2+; Ca2+; O2; H+; Sulfate; Cl-; Mn2+; Molybdate; fe3; K+; Co2+; Phosphate; Cu2+; Zn2+; Mg; D-Glucose; NH3; Na+; H2O.

Boundary reactions, cytosol, leaves the system: Biomass; glycogen(n-1).